Exchange and demand reactions in Yarrowia lipolytica CLIB122
Subsystem of blankName (bioengtaltech/eciYali5-GEM), a genome-scale metabolic model of Yarrowia lipolytica CLIB122. It holds 6 reactions.

Boundary reactions, extracellular, leaves the system: D-mannitol; erythritol; isocitrate.
Boundary reactions, lipid particle, leaves the system: triglyceride; beta-carotene.
Boundary reactions, cytoplasm, enters the system: prot_pool.